Tetracycline biosynthesis in Treponema azotonutricium (strain ATCC BAA-888 / DSM 13862 / ZAS-9)
Subsystem of Path2Models BMID000000140411, a genome-scale metabolic model of Treponema azotonutricium (strain ATCC BAA-888 / DSM 13862 / ZAS-9). It holds 1 reaction and 4 genes.
The model assigns no subsystems; reactions are grouped by the KEGG pathway of their KEGG reaction, so a group may be only a fragment of its pathway. Arrows are two-way because the pipeline did not curate directions.

reaction | equation | compartment | EC | gene rule | PMID
MNXR358_i: Acetyl-CoA:carbon-dioxide ligase (ADP-forming) | H(+) + malonyl-CoA(5-) + ADP + phosphate <=> acetyl-CoA(4-) + ATP + bicarbonate | intracellular | 6.4.1.2 | TREAZ_1225 or TREAZ_1226 or TREAZ_1227 or TREAZ_1228 | -